Glyoxylate and dicarboxylate metabolism in Bacteroides fragilis (strain ATCC 25285 / NCTC 9343)
Subsystem of Path2Models BMID000000141444, a genome-scale metabolic model of Bacteroides fragilis (strain ATCC 25285 / NCTC 9343). It holds 22 reactions and 23 genes.
The model assigns no subsystems; reactions are grouped by the KEGG pathway of their KEGG reaction, so a group may be only a fragment of its pathway. Arrows are two-way because the pipeline did not curate directions.

reaction | equation | compartment | EC | gene rule | PMID
isocitrate hydro-lyase (cis-aconitate-forming) | H2O + cis-aconitate(3-) ⇌ isocitrate(3-) | intracellular | 4.2.1.3 | BF3543 | -
citrate hydro-lyase (cis-aconitate-forming) | H2O + cis-aconitate(3-) ⇌ citrate | intracellular | 4.2.1.3, 4.2.1.4 | BF3543 | -
acetyl-CoA:oxaloacetate C-acetyltransferase (thioester-hydrolysing) | H2O + acetyl-CoA(4-) + oxaloacetate ⇌ H(+) + CoA + citrate | intracellular | 2.3.3.1, 2.3.3.3, 4.1.3.7 | BF3541 | -
L-Glutamate:ammonia ligase (ADP-forming) | H(+) + L-glutamine zwitterion + ADP + phosphate ⇌ NH4(+) + ATP + L-glutamate | intracellular | 6.3.1.2 | BF0955 or BF2343 or BF0394 | -
glycine synthase | glycine + (6S)-5,6,7,8-tetrahydrofolate + NAD(+) ⇌ NADH(2-) + CO(2) + NH4(+) + (6R)-5,10-methylenetetrahydrofolate | intracellular | 1.4.4.2, 1.8.1.4, 2.1.2.10 | BF4162 or BF1290 | -
5,10-Methylenetetrahydrofolate:glycine hydroxymethyltransferase | (6R)-5,10-methylenetetrahydrofolate + H2O + glycine ⇌ L-serine + (6S)-5,6,7,8-tetrahydrofolate | intracellular | 2.1.2.1 | BF2258 or BF1290 | -
L-Serine:glyoxylate aminotransferase | L-serine + glyoxylate ⇌ glycine + 3-hydroxypyruvate | intracellular | 2.6.1.45 | BF2258 | -
D-Glycerate:NAD+ 2-oxidoreductase | H(+) + NADH(2-) + 3-hydroxypyruvate ⇌ D-glycerate + NAD(+) | intracellular | 1.1.1.26, 1.1.1.29, 1.1.1.79, 1.1.1.81 | BF1944 | -
D-Glycerate:NADP+ 2-oxidoreductase | H(+) + 3-hydroxypyruvate + NADPH ⇌ D-glycerate + NADP(+) | intracellular | 1.1.1.79, 1.1.1.81, 1.1.1.92 | BF1944 | -
glycolate:NADP+ oxidoreductase | H(+) + NADPH + glyoxylate ⇌ glycolate + NADP(+) | intracellular | 1.1.1.26, 1.1.1.79 | BF1944 | -
2-Phosphoglycolate phosphohydrolase | H2O + 2-phosphonatoglycolate(3-) ⇌ glycolate + phosphate | intracellular | 3.1.3.18 | BF0801 or BF0931 or BF1268 or BF3297 or BF3860 | -
Glycolate:NAD+ oxidoreductase | H(+) + NADH(2-) + glyoxylate ⇌ glycolate + NAD(+) | intracellular | 1.1.1.26, 1.1.1.29, 1.1.1.79 | BF1944 | -
Glycolate:oxygen 2-oxidoreductase | hydrogen peroxide + glyoxylate ⇌ glycolate + dioxygen | intracellular | 1.1.3.-, 1.1.3.15 | BF1944 | -
glycolate:acceptor 2-oxidoreductase | AH2 + glyoxylate ⇌ glycolate + an oxidized electron acceptor | intracellular | 1.1.99.14 | BF1944 | -
hydrogen-peroxide:hydrogen-peroxide oxidoreductase | 2 H2O + dioxygen ⇌ 2 hydrogen peroxide | intracellular | 1.11.1.21, 1.11.1.6 | BF1195 | -
(S)-malate:NAD+ oxidoreductase | H(+) + NADH(2-) + oxaloacetate ⇌ NAD(+) + (S)-malate | intracellular | 1.1.1.299, 1.1.1.37, 1.1.1.38 | BF0489 or BF3753 | -
1,2-Ethanediol:NAD+ oxidoreductase | H(+) + NADH(2-) + glycolaldehyde ⇌ ethylene glycol + NAD(+) | intracellular | 1.1.1.77 | BF0212 | -
(R)-Methylmalonyl-CoA CoA-carbonylmutase | succinyl-CoA(5-) ⇌ (R)-methylmalonyl-CoA(5-) | intracellular | 5.4.99.2 | BF3592 or BF3593 | -
Methylmalonyl-CoA epimerase | (R)-methylmalonyl-CoA(5-) ⇌ (S)-methylmalonyl-CoA(5-) | intracellular | 5.1.99.1 | BF3127 | -
Propanoyl-CoA:carbon-dioxide ligase (ADP-forming) | H(+) + (S)-methylmalonyl-CoA(5-) + ADP + phosphate ⇌ ATP + bicarbonate + propionyl-CoA(4-) | intracellular | 6.4.1.3 | BF1623 | -
4-hydroxy-2-oxoglutarate glyoxylate-lyase (pyruvate-forming) | pyruvate + glyoxylate ⇌ 4-hydroxy-2-oxoglutarate(2-) | intracellular | 4.1.1.3, 4.1.2.14, 4.1.3.16 | BF2718 | -
(2S)-ethylmalonyl-CoA epimerase | (2S)-ethylmalonyl-CoA ⇌ (S)-ethylmalonyl-CoA | intracellular | 5.1.99.1 | BF3127 | -

Genes: BF3543, BF3541, BF0489, BF3753, BF0955, BF2343, BF0394, BF1944, BF2258, BF1290, BF3592, BF3593, BF3127, BF1623, BF2718, BF0212, BF0801, BF0931, BF1268, BF3297, BF3860, BF4162, BF1195